Riboflavin metabolism - Mycobacterium tuberculosis RGTB423
KEGG pathway mti00740
Organism: Mycobacterium tuberculosis RGTB423 (Prokaryotes > Bacteria > Actinomycetota > Mycobacterium)
The steps and any description are KEGG's general ones. This genome's genes are matched to them by orthology.
Only part of this genome's gene assignments is listed here.
Class: Metabolism > Metabolism of cofactors and vitamins

Riboflavin biosynthesis, plants and bacteria, GTP => riboflavin/FMN/FAD (module M00125, partly present):
Step 1: GTP => 2,5-Diamino-6-(5-phospho-D-ribosylamino)pyrimidin-4(3H)-one. GTP + 4 H2O <=> Formate + 2,5-Diamino-6-(5-phospho-D-ribosylamino)pyrimidin-4(3H)-one + 2 Orthophosphate (R00425, EC 3.5.4.25). Catalysed by 3,4-dihydroxy 2-butanone 4-phosphate synthase / GTP cyclohydrolase II: MRGA423_08865, MRGA423_12070.
Step 2: 2,5-Diamino-6-(5-phospho-D-ribosylamino)pyrimidin-4(3H)-one => 5-Amino-6-(5'-phosphoribosylamino)uracil. 2,5-Diamino-6-(5-phospho-D-ribosylamino)pyrimidin-4(3H)-one + H2O <=> 5-Amino-6-(5'-phosphoribosylamino)uracil + Ammonia (R03459, EC 3.5.4.26). Catalysed by diaminohydroxyphosphoribosylaminopyrimidine deaminase / 5-amino-6-(5-phosphoribosylamino)uracil reductase: MRGA423_08835.
Step 3: 5-Amino-6-(5'-phosphoribosylamino)uracil => 5-Amino-6-(5'-phospho-D-ribitylamino)uracil. 5-Amino-6-(5'-phospho-D-ribitylamino)uracil + NADP+ <=> 5-Amino-6-(5'-phosphoribosylamino)uracil + NADPH + H+ (R03458, EC 1.1.1.193). Catalysed by diaminohydroxyphosphoribosylaminopyrimidine deaminase / 5-amino-6-(5-phosphoribosylamino)uracil reductase: MRGA423_08835.
Step 4: 5-Amino-6-(5'-phospho-D-ribitylamino)uracil => 5-Amino-6-(1-D-ribitylamino)uracil. Reaction R07280.
Step 5: New starting compound: D-Ribulose 5-phosphate => L-3,4-Dihydroxybutan-2-one 4-phosphate. D-Ribulose 5-phosphate <=> L-3,4-Dihydroxybutan-2-one 4-phosphate + Formate (R07281, EC 4.1.99.12). Catalysed by 3,4-dihydroxy 2-butanone 4-phosphate synthase / GTP cyclohydrolase II: MRGA423_08865, MRGA423_12070.
Step 6: 5-Amino-6-(1-D-ribitylamino)uracil + L-3,4-Dihydroxybutan-2-one 4-phosphate => 6,7-Dimethyl-8-(D-ribityl)lumazine. 5-Amino-6-(1-D-ribitylamino)uracil + L-3,4-Dihydroxybutan-2-one 4-phosphate <=> 6,7-Dimethyl-8-(D-ribityl)lumazine + 2 H2O + Orthophosphate (R04457, EC 2.5.1.78). Catalysed by 6,7-dimethyl-8-ribityllumazine synthase: ribH (MRGA423_08870).
Step 7: 6,7-Dimethyl-8-(D-ribityl)lumazine => Riboflavin. 2 6,7-Dimethyl-8-(D-ribityl)lumazine <=> Riboflavin + 5-Amino-6-(1-D-ribitylamino)uracil (R00066, EC 2.5.1.9). Catalysed by riboflavin synthase: MRGA423_08850.
Step 8: Riboflavin => FMN. ATP + Riboflavin <=> ADP + FMN (R00549, EC 2.7.1.26). Catalysed by riboflavin kinase / FMN adenylyltransferase: MRGA423_17270.
Step 9: FMN => FAD. ATP + FMN <=> Diphosphate + FAD (R00161, EC 2.7.7.2). Catalysed by riboflavin kinase / FMN adenylyltransferase: MRGA423_17270.

Further reactions:
- Reduced FMN => Dimethylbenzimidazole. Reduced FMN + Oxygen <=> Dimethylbenzimidazole + D-Erythrose 4-phosphate + H2O (R09083, EC 1.13.11.79). Catalysed by 5,6-dimethylbenzimidazole synthase: MRGA423_01970.
